Biosynthesis of secondary metabolites - Nocardiopsis dassonvillei (part 3 of 3)
KEGG pathway nda01110
Organism: Nocardiopsis dassonvillei (Prokaryotes > Bacteria > Actinomycetota > Nocardiopsis)
Genes are placed on KEGG's reference pathway by orthology. The organism may not use every step.

[Further reactions]
  2-Phospho-D-glycerate <=> Phosphoenolpyruvate. 2-Phospho-D-glycerate <=> Phosphoenolpyruvate + H2O (R00658, EC 4.2.1.11). Catalysed by enolase 1/2/3: Ndas_0069.
  2-Phospho-D-glycerate <=> 3-Phospho-D-glycerate (R01518, EC 5.4.2.11). Catalysed by 2,3-bisphosphoglycerate-dependent phosphoglycerate mutase: Ndas_4338.
  Ammonia <=> L-Glutamine. L-Glutamine + H2O <=> L-Glutamate + Ammonia (R00256, EC 3.5.1.2, 6.3.5.5). Catalysed by glutaminase: Ndas_4418; carbamoyl-phosphate synthase large subunit: Ndas_3102, Ndas_3289; carbamoyl-phosphate synthase small subunit: Ndas_3103; phosphoribosylformylglycinamidine synthase subunit PurQ / glutaminase: Ndas_5412.
  Acarbose <=> Acarbose 7IV-phosphate. ATP + Acarbose <=> ADP + Acarbose 7IV-phosphate (R11184, EC 2.7.1.187). Catalysed by acarbose 7IV-phosphotransferase: Ndas_3511.
  L-Proline <=> (S)-1-Pyrroline-5-carboxylate. L-Proline + NAD+ <=> (S)-1-Pyrroline-5-carboxylate + NADH + H+ (R01248, EC 1.5.1.2). Catalysed by pyrroline-5-carboxylate reductase: Ndas_5003.
  L-Proline <=> (S)-1-Pyrroline-5-carboxylate. L-Proline + NADP+ <=> (S)-1-Pyrroline-5-carboxylate + NADPH + H+ (R01251, EC 1.5.1.2). Catalysed by pyrroline-5-carboxylate reductase: Ndas_5003.
  L-Proline <=> (S)-1-Pyrroline-5-carboxylate. L-Proline + Quinone <=> (S)-1-Pyrroline-5-carboxylate + Hydroquinone (R01253, EC 1.5.5.2). Catalysed by proline dehydrogenase: Ndas_0078.
  ATP + Glycerol <=> ADP + sn-Glycerol 3-phosphate (R00847, EC 2.7.1.30). Catalysed by glycerol kinase: Ndas_3649.
  Links sn-Glycerol 3-phosphate and Glycerol. sn-Glycerol 3-phosphate + H2O <=> Glycerol + Orthophosphate (R00841, EC 3.1.3.21). Catalysed by glycerol-1-phosphatase: Ndas_3034.
  Links Glycerol and Glycerone. Glycerol + NAD+ <=> Glycerone + NADH + H+ (R01034, EC 1.1.1.6). Catalysed by glycerol dehydrogenase: Ndas_2426.
  Links D-Glyceraldehyde and D-Glycerate. D-Glyceraldehyde + NAD+ + H2O <=> D-Glycerate + NADH + H+ (R01752, EC 1.2.1.3). Catalysed by aldehyde dehydrogenase (NAD+): Ndas_0263, Ndas_1337, Ndas_1930, Ndas_3248, Ndas_3410.
  CDP-diacylglycerol <=> Phosphatidylserine. CDP-diacylglycerol + L-Serine <=> CMP + Phosphatidylserine (R01800, EC 2.7.8.8). Catalysed by CDP-diacylglycerol---serine O-phosphatidyltransferase: Ndas_2826.
  Phosphatidylserine <=> Phosphatidylethanolamine. Phosphatidylserine <=> Phosphatidylethanolamine + CO2 (R02055, EC 4.1.1.65). Catalysed by phosphatidylserine decarboxylase: Ndas_1772, Ndas_2825.
  Phosphatidate <=> CDP-diacylglycerol. CTP + Phosphatidate <=> Diphosphate + CDP-diacylglycerol (R01799, EC 2.7.7.41). Catalysed by phosphatidate cytidylyltransferase: Ndas_0242.
  Phosphatidate <=> 1-Acyl-sn-glycerol 3-phosphate. Phosphatidate + CoA <=> 1-Acyl-sn-glycerol 3-phosphate + Acyl-CoA (R02241, EC 2.3.1.51). Catalysed by 1-acyl-sn-glycerol-3-phosphate acyltransferase: Ndas_1851, Ndas_2550, Ndas_3128.
  1,2-Diacyl-sn-glycerol <=> Phosphatidate. ATP + 1,2-Diacyl-sn-glycerol <=> ADP + Phosphatidate (R02240, EC 2.7.1.107). Catalysed by diacylglycerol kinase (ATP): Ndas_1516.
  Phosphatidylethanolamine <=> Phosphatidyl-N-methylethanolamine. S-Adenosyl-L-methionine + Phosphatidylethanolamine <=> S-Adenosyl-L-homocysteine + Phosphatidyl-N-methylethanolamine (R02056, EC 2.1.1.17). Catalysed by phosphatidylethanolamine/phosphatidyl-N-methylethanolamine N-methyltransferase: Ndas_5377.
  Phosphatidyl-N-methylethanolamine <=> Phosphatidyl-N-dimethylethanolamine. S-Adenosyl-L-methionine + Phosphatidyl-N-methylethanolamine <=> S-Adenosyl-L-homocysteine + Phosphatidyl-N-dimethylethanolamine (R03424, EC 2.1.1.71). Catalysed by phosphatidylethanolamine/phosphatidyl-N-methylethanolamine N-methyltransferase: Ndas_5377.
  Phosphatidyl-N-dimethylethanolamine <=> Phosphatidylcholine. S-Adenosyl-L-methionine + Phosphatidyl-N-dimethylethanolamine <=> S-Adenosyl-L-homocysteine + Phosphatidylcholine (R01320, EC 2.1.1.71). Catalysed by phosphatidylethanolamine/phosphatidyl-N-methylethanolamine N-methyltransferase: Ndas_5377.
  ADP <=> ATP. ATP + NDP <=> ADP + Nucleoside triphosphate (R00331, EC 2.7.4.6). Catalysed by nucleoside-diphosphate kinase: Ndas_3389.
  L-Ornithine <=> L-Glutamate 5-semialdehyde. L-Ornithine + 2-Oxoglutarate <=> L-Glutamate 5-semialdehyde + L-Glutamate (R00667, EC 2.6.1.13). Catalysed by ornithine--oxo-acid transaminase: Ndas_0609.
  L-Glutamate 5-semialdehyde <=> L-Glutamyl 5-phosphate. L-Glutamate 5-semialdehyde + Orthophosphate + NADP+ <=> L-Glutamyl 5-phosphate + NADPH + H+ (R03313, EC 1.2.1.41). Catalysed by glutamate-5-semialdehyde dehydrogenase: Ndas_3364.
  N-Acetyl-L-glutamate 5-semialdehyde <=> N-Acetyl-L-glutamate 5-phosphate. N-Acetyl-L-glutamate 5-semialdehyde + Orthophosphate + NADP+ <=> N-Acetyl-L-glutamate 5-phosphate + NADPH + H+ (R03443, EC 1.2.1.38). Catalysed by N-acetyl-gamma-glutamyl-phosphate reductase: Ndas_3061.
  S-Adenosylmethioninamine + Putrescine <=> Spermidine. S-Adenosylmethioninamine + Putrescine <=> 5'-Methylthioadenosine + Spermidine (R01920, EC 2.5.1.16). Catalysed by spermidine synthase: Ndas_5174.
  sn-Glycerol 3-phosphate <=> Glycerone phosphate. sn-Glycerol 3-phosphate + NAD+ <=> Glycerone phosphate + NADH + H+ (R00842, EC 1.1.1.94). Catalysed by glycerol-3-phosphate dehydrogenase (NAD(P)+): Ndas_0190.
  sn-Glycerol 3-phosphate <=> Glycerone phosphate. sn-Glycerol 3-phosphate + NADP+ <=> Glycerone phosphate + NADPH + H+ (R00844, EC 1.1.1.94). Catalysed by glycerol-3-phosphate dehydrogenase (NAD(P)+): Ndas_0190.
  sn-Glycerol 3-phosphate <=> Glycerone phosphate. sn-Glycerol 3-phosphate + FAD <=> Glycerone phosphate + FADH2 (R00848, EC 1.1.5.3). Catalysed by glycerol-3-phosphate dehydrogenase: Ndas_0304, Ndas_3651, Ndas_4019.
  D-Ribulose 5-phosphate <=> D-Xylulose 5-phosphate (R01529, EC 5.1.3.1). Catalysed by ribulose-phosphate 3-epimerase: Ndas_0858.
  2-Polyprenyl-6-methoxy-1,4-benzoquinone <=> 2-Polyprenyl-3-methyl-6-methoxy-1,4-benzoquinone. 2-Polyprenyl-6-methoxy-1,4-benzoquinone + S-Adenosyl-L-methionine <=> 2-Polyprenyl-3-methyl-6-methoxy-1,4-benzoquinone + S-Adenosyl-L-homocysteine (R08774). Catalysed by demethylmenaquinone methyltransferase / 2-methoxy-6-polyprenyl-1,4-benzoquinol methylase: Ndas_5051.
  D-Fructose 6-phosphate <=> D-Fructose 1,6-bisphosphate. ATP + D-Fructose 6-phosphate <=> ADP + D-Fructose 1,6-bisphosphate (R00756, EC 2.7.1.11). Catalysed by ATP-dependent phosphofructokinase / diphosphate-dependent phosphofructokinase: Ndas_3121.
  D-Fructose 1,6-bisphosphate <=> Glycerone phosphate + D-Glyceraldehyde 3-phosphate (R01068, EC 4.1.2.13). Catalysed by fructose-bisphosphate aldolase, class II: Ndas_2358, Ndas_4633.
  D-Glyceraldehyde 3-phosphate <=> Glycerone phosphate (R01015, EC 5.3.1.1). Catalysed by triosephosphate isomerase (TIM): Ndas_3008.
  D-Glyceraldehyde 3-phosphate <=> 3-Phospho-D-glyceroyl phosphate. D-Glyceraldehyde 3-phosphate + Orthophosphate + NAD+ <=> 3-Phospho-D-glyceroyl phosphate + NADH + H+ (R01061, EC 1.2.1.12). Catalysed by glyceraldehyde 3-phosphate dehydrogenase (phosphorylating): Ndas_3010.
  D-Glyceraldehyde 3-phosphate + D-Fructose 6-phosphate <=> D-Erythrose 4-phosphate + D-Xylulose 5-phosphate. D-Fructose 6-phosphate + D-Glyceraldehyde 3-phosphate <=> D-Erythrose 4-phosphate + D-Xylulose 5-phosphate (R01067, EC 2.2.1.1). Catalysed by transketolase: Ndas_2506, Ndas_2507, Ndas_2974, Ndas_4003.
  D-Glyceraldehyde 3-phosphate + Sedoheptulose 7-phosphate <=> D-Xylulose 5-phosphate + D-Ribose 5-phosphate. Sedoheptulose 7-phosphate + D-Glyceraldehyde 3-phosphate <=> D-Ribose 5-phosphate + D-Xylulose 5-phosphate (R01641, EC 2.2.1.1). Catalysed by transketolase: Ndas_2506, Ndas_2507, Ndas_2974, Ndas_4003.
  D-Ribose 5-phosphate <=> 5-Phospho-alpha-D-ribose 1-diphosphate. ATP + D-Ribose 5-phosphate <=> AMP + 5-Phospho-alpha-D-ribose 1-diphosphate (R01049, EC 2.7.6.1). Catalysed by ribose-phosphate pyrophosphokinase: Ndas_3989.
  D-Ribose 5-phosphate <=> D-Ribulose 5-phosphate (R01056, EC 5.3.1.6). Catalysed by ribose 5-phosphate isomerase B: Ndas_3408.
  D-Glyceraldehyde 3-phosphate + Sedoheptulose 7-phosphate <=> D-Erythrose 4-phosphate + D-Fructose 6-phosphate. Sedoheptulose 7-phosphate + D-Glyceraldehyde 3-phosphate <=> D-Erythrose 4-phosphate + D-Fructose 6-phosphate (R08575, EC 2.2.1.2). Catalysed by transaldolase: Ndas_2975.
  D-Fructose 6-phosphate <=> D-Fructose 1,6-bisphosphate. D-Fructose 1,6-bisphosphate + H2O <=> D-Fructose 6-phosphate + Orthophosphate (R00762, EC 3.1.3.11). Catalysed by fructose-1,6-bisphosphatase II: Ndas_0114.
  D-Fructose 6-phosphate <=> D-Fructose 1,6-bisphosphate. Diphosphate + D-Fructose 6-phosphate <=> Orthophosphate + D-Fructose 1,6-bisphosphate (R00764, EC 2.7.1.90). Catalysed by ATP-dependent phosphofructokinase / diphosphate-dependent phosphofructokinase: Ndas_3121.
  L-2-Aminoadipate <=> 2-Oxoadipate. L-2-Aminoadipate + 2-Oxoglutarate <=> 2-Oxoadipate + L-Glutamate (R01939, EC 2.6.1.39). Catalysed by 2-aminoadipate transaminase: Ndas_2237.
  2-Oxoadipate <=> Glutaryl-CoA. 2-Oxoadipate + CoA + NAD+ <=> Glutaryl-CoA + CO2 + NADH + H+ (R01933, EC 1.2.1.-). Catalysed by dihydrolipoyl dehydrogenase: Ndas_0944, Ndas_5367.
  Glutaryl-CoA <=> Crotonoyl-CoA. Glutaryl-CoA + Electron-transferring flavoprotein <=> Crotonoyl-CoA + Reduced electron-transferring flavoprotein + CO2 (R02488, EC 1.3.8.6). Catalysed by glutaryl-CoA dehydrogenase: Ndas_0844.
  Indole <=> L-Tryptophan. L-Serine + Indole <=> L-Tryptophan + H2O (R00674, EC 4.2.1.20). Catalysed by tryptophan synthase alpha chain: Ndas_3173; tryptophan synthase beta chain: Ndas_3174.
  Propanoyl-CoA <=> (S)-Methylmalonyl-CoA. ATP + Propanoyl-CoA + HCO3- <=> ADP + Orthophosphate + (S)-Methylmalonyl-CoA (R01859, EC 6.4.1.3). Catalysed by acetyl-CoA/propionyl-CoA/long-chain acyl-CoA carboxylase, biotin carboxylase, biotin carboxyl carrier protein: Ndas_3943; propionyl-CoA/long-chain acyl-CoA carboxylase carboxyl transferase subunit: Ndas_3941; acyl-CoA carboxylase epsilon subunit: Ndas_3942.
  Prephenate <=> 3-(4-Hydroxyphenyl)pyruvate. Prephenate + NAD+ <=> 3-(4-Hydroxyphenyl)pyruvate + CO2 + NADH + H+ (R01728, EC 1.3.1.12). Catalysed by prephenate dehydrogenase: Ndas_0978, Ndas_1175.
  Isocitrate <=> Oxalosuccinate. Isocitrate + NADP+ <=> Oxalosuccinate + NADPH + H+ (R01899, EC 1.1.1.42). Catalysed by isocitrate dehydrogenase: Ndas_3960.
  Oxalosuccinate <=> 2-Oxoglutarate. Oxalosuccinate <=> 2-Oxoglutarate + CO2 (R00268, EC 1.1.1.42). Catalysed by isocitrate dehydrogenase: Ndas_3960.
  (S)-Malate <=> Fumarate. (S)-Malate <=> Fumarate + H2O (R01082, EC 4.2.1.2). Catalysed by fumarate hydratase, class II: Ndas_0107.
  alpha-D-Glucose 6-phosphate <=> beta-D-Glucose 6-phosphate (R02739, EC 5.3.1.9). Catalysed by glucose-6-phosphate isomerase: Ndas_2589.
  beta-D-Glucose 6-phosphate <=> D-Glucono-1,5-lactone 6-phosphate. beta-D-Glucose 6-phosphate + NADP+ <=> D-Glucono-1,5-lactone 6-phosphate + NADPH + H+ (R02736, EC 1.1.1.363, 1.1.1.49). Catalysed by glucose-6-phosphate 1-dehydrogenase: Ndas_2976, Ndas_4742.
  D-Glucono-1,5-lactone 6-phosphate <=> 6-Phospho-D-gluconate. D-Glucono-1,5-lactone 6-phosphate + H2O <=> 6-Phospho-D-gluconate (R02035, EC 3.1.1.31). Catalysed by 6-phosphogluconolactonase: Ndas_2978.
  6-Phospho-D-gluconate <=> D-Ribulose 5-phosphate. 6-Phospho-D-gluconate + NADP+ <=> D-Ribulose 5-phosphate + CO2 + NADPH + H+ (R01528, EC 1.1.1.44). Catalysed by 6-phosphogluconate dehydrogenase: Ndas_0003.
  6-Phospho-D-gluconate <=> D-Ribulose 5-phosphate. 6-Phospho-D-gluconate + NAD+ <=> D-Ribulose 5-phosphate + CO2 + NADH + H+ (R10221, EC 1.1.1.343). Catalysed by 6-phosphogluconate dehydrogenase: Ndas_0003.
  beta-D-Glucose 6-phosphate <=> D-Glucono-1,5-lactone 6-phosphate. beta-D-Glucose 6-phosphate + NAD+ <=> D-Glucono-1,5-lactone 6-phosphate + NADH + H+ (R10907, EC 1.1.1.363). Catalysed by glucose-6-phosphate 1-dehydrogenase: Ndas_2976, Ndas_4742.
  alpha-D-Glucose 6-phosphate <=> beta-D-Fructose 6-phosphate (R02740, EC 5.3.1.9). Catalysed by glucose-6-phosphate isomerase: Ndas_2589.
  alpha-D-Glucose 6-phosphate <=> D-Fructose 6-phosphate (R13199, EC 5.3.1.9). Catalysed by glucose-6-phosphate isomerase: Ndas_2589.
  D-Glucose 6-phosphate <=> D-Glucose. ATP + D-Glucose <=> ADP + D-Glucose 6-phosphate (R00299, EC 2.7.1.2). Catalysed by glucokinase: Ndas_2360, Ndas_3129, Ndas_5161.
  D-Gluconic acid <=> 6-Phospho-D-gluconate. ATP + D-Gluconic acid <=> ADP + 6-Phospho-D-gluconate (R01737, EC 2.7.1.12). Catalysed by gluconokinase: Ndas_3640.
  D-Glucose 6-phosphate <=> D-Fructose 6-phosphate (R00771, EC 5.3.1.9). Catalysed by glucose-6-phosphate isomerase: Ndas_2589.
  D-Glucose 6-phosphate <=> 1D-myo-Inositol 3-phosphate (R07324, EC 5.5.1.4). Catalysed by myo-inositol-1-phosphate synthase: Ndas_2324, Ndas_4846.
  1D-myo-Inositol 3-phosphate <=> myo-Inositol. 1D-myo-Inositol 3-phosphate + H2O <=> myo-Inositol + Orthophosphate (R01187, EC 3.1.3.25). Catalysed by myo-inositol-1(or 4)-monophosphatase: Ndas_2887.
  Starch <=> D-Glucose 1-phosphate. Starch + Orthophosphate <=> Amylose + D-Glucose 1-phosphate (R02111, EC 2.4.1.1). Catalysed by 4-alpha-glucanotransferase: Ndas_3414.
  Starch <=> Maltose + Dextrin. Starch <=> Dextrin + Maltose (R02112, EC 3.2.1.1). Catalysed by alpha-amylase: Ndas_0930; maltose alpha-D-glucosyltransferase / alpha-amylase: Ndas_0248.
  Maltodextrin <=> Maltose. Maltodextrin + H2O <=> Maltose (R11262, EC 3.2.1.1). Catalysed by alpha-amylase: Ndas_0930; maltose alpha-D-glucosyltransferase / alpha-amylase: Ndas_0248.
  O-Succinyl-L-homoserine <=> Succinate + L-Cystathionine. O-Succinyl-L-homoserine + L-Cysteine <=> L-Cystathionine + Succinate (R03260, EC 2.5.1.48). Catalysed by cystathionine gamma-synthase: Ndas_0085.
  Succinate <=> Succinyl-CoA. ATP + Succinate + CoA <=> ADP + Orthophosphate + Succinyl-CoA (R00405, EC 6.2.1.5). Catalysed by succinyl-CoA synthetase alpha subunit: Ndas_0061, Ndas_4116; succinyl-CoA synthetase beta subunit: Ndas_0060, Ndas_4117.
  Succinate <=> Fumarate. Quinone + Succinate <=> Hydroquinone + Fumarate (R02164, EC 1.3.5.1). Catalysed by succinate dehydrogenase flavoprotein subunit: Ndas_3922, Ndas_3926; succinate dehydrogenase iron-sulfur subunit: Ndas_3921, Ndas_3927; succinate dehydrogenase cytochrome b subunit: Ndas_3923.
  L-Threonine <=> Glycine. L-Threonine <=> Glycine + Acetaldehyde (R00751, EC 4.1.2.48). Catalysed by threonine aldolase: Ndas_3647.
  L-Threonine <=> 2-Oxobutanoate. L-Threonine <=> 2-Oxobutanoate + Ammonia (R00996, EC 4.3.1.19). Catalysed by threonine dehydratase: Ndas_1852, Ndas_2436.
  dTDP-3-amino-2,3,6-trideoxy-4-keto-D-glucose <=> dTDP-3-amino-2,3,6-trideoxy-C-methyl-D-erythro-hexopyranos-4-ulose. dTDP-3-amino-2,3,6-trideoxy-4-keto-D-glucose + S-Adenosyl-L-methionine <=> dTDP-3-amino-2,3,6-trideoxy-C-methyl-D-erythro-hexopyranos-4-ulose + S-Adenosyl-L-homocysteine (R06627). Catalysed by methylation protein EvaC: Ndas_4712.
  gamma-Carotene <=> Chlorobactene. gamma-Carotene + 2 Acceptor <=> Chlorobactene + 2 Reduced acceptor (R07541, EC 1.3.99.39). Catalysed by carotenoid phi-ring synthase / carotenoid chi-ring synthase: Ndas_3570.
  dTDP-glucose <=> dTDP-D-glucuronate. dTDP-glucose + 2 NAD+ + H2O <=> dTDP-D-glucuronate + 2 NADH + 2 H+ (R11471, EC 1.1.1.-). Catalysed by dTDP-alpha-D-glucose dehydrogenase: Ndas_4714.
  dTDP-D-glucuronate <=> dTDP-4-oxo-alpha-D-xylose. dTDP-D-glucuronate + NAD+ <=> dTDP-4-oxo-alpha-D-xylose + CO2 + NADH + H+ (R11472, EC 1.1.1.-). Catalysed by dTDP-alpha-D-glucuronic acid decarboxylase: Ndas_4713.
  dTDP-4-oxo-2-deoxy-alpha-D-pentos-2-ene <=> dTDP-4-oxo-2-deoxy-beta-L-xylose. dTDP-4-oxo-2-deoxy-alpha-D-pentos-2-ene + NADPH + H+ <=> dTDP-4-oxo-2-deoxy-beta-L-xylose + NADP+ (R11474, EC 1.1.1.-). Catalysed by NDP-hexose C3-ketoreductase / dTDP-4-oxo-2-deoxy-alpha-D-pentos-2-ene 2,3-reductase: Ndas_4717.
  Penicillin <=> 6-Aminopenicillanate. Penicillin + H2O <=> Carboxylate + 6-Aminopenicillanate (R02170, EC 3.5.1.11). Catalysed by penicillin G amidase: Ndas_4248.
  Penicillin <=> Penicilloic acid. Penicillin + H2O <=> Penicilloic acid (R06363, EC 3.5.2.6). Catalysed by beta-lactamase class A: Ndas_2386, Ndas_2388, Ndas_2389.
  Fe-coproporphyrin III <=> Coproporphyrin III. Fe-coproporphyrin III + 2 H+ <=> Coproporphyrin III + Fe2+ (R11329, EC 4.99.1.9). Catalysed by protoporphyrin/coproporphyrin ferrochelatase: Ndas_2889.
  Aminofructose 6-phosphate <=> Iminoerythrose 4-phosphate. Aminofructose 6-phosphate + D-Ribose 5-phosphate <=> Iminoerythrose 4-phosphate + Sedoheptulose 7-phosphate (R06590, EC 2.2.1.1). Catalysed by transketolase: Ndas_2506, Ndas_2507, Ndas_2974, Ndas_4003.
  AMP <=> ADP. ATP + AMP <=> 2 ADP (R00127, EC 2.7.4.3). Catalysed by adenylate kinase: Ndas_5145.
  IMP <=> 1-(5'-Phosphoribosyl)-5-formamido-4-imidazolecarboxamide. IMP + H2O <=> 1-(5'-Phosphoribosyl)-5-formamido-4-imidazolecarboxamide (R01127, EC 3.5.4.10). Catalysed by phosphoribosylaminoimidazolecarboxamide formyltransferase / IMP cyclohydrolase: Ndas_3964.
  IMP <=> Xanthosine 5'-phosphate. IMP + NAD+ + H2O <=> Xanthosine 5'-phosphate + NADH + H+ (R01130, EC 1.1.1.205). Catalysed by IMP dehydrogenase: Ndas_4022, Ndas_4023.
  Xanthosine 5'-phosphate <=> Xanthine. Xanthosine 5'-phosphate + Diphosphate <=> Xanthine + 5-Phospho-alpha-D-ribose 1-diphosphate (R02142, EC 2.4.2.8). Catalysed by hypoxanthine phosphoribosyltransferase: Ndas_4969.
  Xanthosine 5'-phosphate <=> Xanthosine. Xanthosine 5'-phosphate + H2O <=> Xanthosine + Orthophosphate (R02719, EC 3.1.3.5). Catalysed by 5'-nucleotidase: Ndas_3844; 5'-nucleotidase: Ndas_2757.
  Xanthosine <=> Xanthine. Xanthosine + Orthophosphate <=> Xanthine + alpha-D-Ribose 1-phosphate (R02297, EC 2.4.2.1). Catalysed by purine-nucleoside phosphorylase: Ndas_3246, Ndas_3952.
  Sulfate <=> Adenylyl sulfate. ATP + Sulfate <=> Diphosphate + Adenylyl sulfate (R00529, EC 2.7.7.4). Catalysed by sulfate adenylyltransferase subunit 1: Ndas_3978; sulfate adenylyltransferase subunit 2: Ndas_3979; sulfate adenylyltransferase: Ndas_0065.
  L-Asparagine <=> L-Aspartate. ATP + L-Aspartate + L-Glutamine + H2O <=> AMP + Diphosphate + L-Asparagine + L-Glutamate (R00578, EC 6.3.5.4). Catalysed by asparagine synthase (glutamine-hydrolysing): Ndas_4486.
  N-Acetylornithine <=> L-Ornithine. N-Acetylornithine + H2O <=> Acetate + L-Ornithine (R00669, EC 3.5.1.16). Catalysed by acetylornithine deacetylase: Ndas_2664.
  Ethanol <=> Acetaldehyde. Ethanol + NADP+ <=> Acetaldehyde + NADPH + H+ (R00746, EC 1.1.1.2). Catalysed by alcohol dehydrogenase (NADP+): Ndas_1689.
  Ethanol <=> Acetaldehyde. Ethanol + NAD+ <=> Acetaldehyde + NADH + H+ (R00754, EC 1.1.1.1). Catalysed by S-(hydroxymethyl)glutathione dehydrogenase / alcohol dehydrogenase: Ndas_2247; alcohol dehydrogenase, propanol-preferring: Ndas_1255.
  5-Phosphoribosylamine <=> 5-Phospho-alpha-D-ribose 1-diphosphate. 5-Phosphoribosylamine + Diphosphate + L-Glutamate <=> L-Glutamine + 5-Phospho-alpha-D-ribose 1-diphosphate + H2O (R01072, EC 2.4.2.14). Catalysed by amidophosphoribosyltransferase: Ndas_4387.
  L-Leucine <=> 4-Methyl-2-oxopentanoate. L-Leucine + 2-Oxoglutarate <=> 4-Methyl-2-oxopentanoate + L-Glutamate (R01090, EC 2.6.1.42). Catalysed by branched-chain amino acid aminotransferase: Ndas_0176, Ndas_3272.
  Butanoyl-CoA <=> Crotonoyl-CoA. Butanoyl-CoA + FAD <=> FADH2 + Crotonoyl-CoA (R01175, EC 1.3.3.6, 1.3.8.7). Catalysed by acyl-CoA oxidase: Ndas_3221; acyl-CoA dehydrogenase: Ndas_1118, Ndas_2921.
  alpha-D-Glucose <=> beta-D-Glucose (R01602, EC 5.1.3.3). Catalysed by aldose 1-epimerase: Ndas_0866.
  beta-D-Glucose <=> beta-D-Glucose 6-phosphate. ATP + beta-D-Glucose <=> ADP + beta-D-Glucose 6-phosphate (R01600, EC 2.7.1.2). Catalysed by glucokinase: Ndas_2360, Ndas_3129, Ndas_5161.
  beta-D-Glucose <=> beta-D-Glucose 6-phosphate. Polyphosphate + beta-D-Glucose <=> Polyphosphate + beta-D-Glucose 6-phosphate (R02187, EC 2.7.1.63). Catalysed by polyphosphate glucokinase: Ndas_1484.
  alpha-D-Glucose <=> alpha-D-Glucose 6-phosphate. ATP + alpha-D-Glucose <=> ADP + alpha-D-Glucose 6-phosphate (R01786, EC 2.7.1.2). Catalysed by glucokinase: Ndas_2360, Ndas_3129, Ndas_5161.
  alpha-D-Glucose <=> alpha-D-Glucose 6-phosphate. Polyphosphate + alpha-D-Glucose <=> Polyphosphate + alpha-D-Glucose 6-phosphate (R02189, EC 2.7.1.63). Catalysed by polyphosphate glucokinase: Ndas_1484.
  N-Acetylornithine <=> N-Acetyl-L-glutamate 5-semialdehyde. N-Acetylornithine + 2-Oxoglutarate <=> N-Acetyl-L-glutamate 5-semialdehyde + L-Glutamate (R02283, EC 2.6.1.11). Catalysed by acetylornithine/N-succinyldiaminopimelate aminotransferase: Ndas_3058.
  Prunasin <=> Mandelonitrile. Prunasin + H2O <=> Mandelonitrile + D-Glucose (R02558, EC 3.2.1.21). Catalysed by beta-glucosidase: Ndas_1022, Ndas_5566; beta-glucosidase: Ndas_0808, Ndas_2534, Ndas_3225.
  Prunasin <=> Amygdalin. Prunasin + D-Glucose <=> Amygdalin + H2O (R02985, EC 3.2.1.21). Catalysed by beta-glucosidase: Ndas_1022, Ndas_5566; beta-glucosidase: Ndas_0808, Ndas_2534, Ndas_3225.
  (S)-3-Hydroxybutanoyl-CoA <=> Crotonoyl-CoA. (S)-3-Hydroxybutanoyl-CoA <=> Crotonoyl-CoA + H2O (R03026, EC 4.2.1.17). Catalysed by enoyl-CoA hydratase: Ndas_0254.
  (S)-2-Methylbutanoyl-CoA <=> 2-Methylbut-2-enoyl-CoA. (S)-2-Methylbutanoyl-CoA + Acceptor <=> 2-Methylbut-2-enoyl-CoA + Reduced acceptor (R03172, EC 1.3.8.5, 1.3.8.7). Catalysed by acyl-CoA dehydrogenase: Ndas_1118, Ndas_2921; short-chain 2-methylacyl-CoA dehydrogenase: Ndas_3266.
  Links (S)-2-Methylbutanoyl-CoA and CoA. (S)-2-Methylbutanoyl-CoA + Enzyme N6-(dihydrolipoyl)lysine <=> CoA + [Dihydrolipoyllysine-residue (2-methylpropanoyl)transferase] S-(2-methylbutanoyl)dihydrolipoyllysine (R03174, EC 2.3.1.168). Catalysed by 2-oxoisovalerate dehydrogenase E2 component (dihydrolipoyl transacylase): Ndas_0027, Ndas_5419.
  5-Phosphoribosylamine <=> 5'-Phosphoribosylglycinamide. ATP + 5-Phosphoribosylamine + Glycine <=> ADP + Orthophosphate + 5'-Phosphoribosylglycinamide (R04144, EC 6.3.4.13). Catalysed by phosphoribosylamine---glycine ligase: Ndas_4636.
  5'-Phosphoribosylglycinamide <=> 5'-Phosphoribosyl-N-formylglycinamide. 10-Formyltetrahydrofolate + 5'-Phosphoribosylglycinamide <=> Tetrahydrofolate + 5'-Phosphoribosyl-N-formylglycinamide (R04325, EC 2.1.2.2). Catalysed by phosphoribosylglycinamide formyltransferase 1: Ndas_3965.
  5'-Phosphoribosyl-N-formylglycinamide <=> 2-(Formamido)-N1-(5'-phosphoribosyl)acetamidine. ATP + 5'-Phosphoribosyl-N-formylglycinamide + L-Glutamine + H2O <=> ADP + Orthophosphate + 2-(Formamido)-N1-(5'-phosphoribosyl)acetamidine + L-Glutamate (R04463, EC 6.3.5.3). Catalysed by phosphoribosylformylglycinamidine synthase subunit PurS: Ndas_5414; phosphoribosylformylglycinamidine synthase subunit PurQ / glutaminase: Ndas_5412; phosphoribosylformylglycinamidine synthase subunit PurL: Ndas_5410.
  2-(Formamido)-N1-(5'-phosphoribosyl)acetamidine <=> Aminoimidazole ribotide. ATP + 2-(Formamido)-N1-(5'-phosphoribosyl)acetamidine <=> ADP + Orthophosphate + Aminoimidazole ribotide (R04208, EC 6.3.3.1). Catalysed by phosphoribosylformylglycinamidine cyclo-ligase: Ndas_4388.
  Aminoimidazole ribotide <=> 5-Carboxyamino-1-(5-phospho-D-ribosyl)imidazole. ATP + Aminoimidazole ribotide + HCO3- <=> ADP + Orthophosphate + 5-Carboxyamino-1-(5-phospho-D-ribosyl)imidazole (R07404, EC 6.3.4.18). Catalysed by 5-(carboxyamino)imidazole ribonucleotide synthase: Ndas_3884.
  5-Carboxyamino-1-(5-phospho-D-ribosyl)imidazole <=> 1-(5-Phospho-D-ribosyl)-5-amino-4-imidazolecarboxylate (R07405, EC 5.4.99.18). Catalysed by 5-(carboxyamino)imidazole ribonucleotide mutase: Ndas_3883.
  1-(5-Phospho-D-ribosyl)-5-amino-4-imidazolecarboxylate <=> 1-(5'-Phosphoribosyl)-5-amino-4-(N-succinocarboxamide)-imidazole. ATP + 1-(5-Phospho-D-ribosyl)-5-amino-4-imidazolecarboxylate + L-Aspartate <=> ADP + Orthophosphate + 1-(5'-Phosphoribosyl)-5-amino-4-(N-succinocarboxamide)-imidazole (R04591, EC 6.3.2.6). Catalysed by phosphoribosylaminoimidazole-succinocarboxamide synthase: Ndas_4437, Ndas_4637.
  1-(5'-Phosphoribosyl)-5-amino-4-(N-succinocarboxamide)-imidazole <=> 1-(5'-Phosphoribosyl)-5-amino-4-imidazolecarboxamide. 1-(5'-Phosphoribosyl)-5-amino-4-(N-succinocarboxamide)-imidazole <=> Fumarate + 1-(5'-Phosphoribosyl)-5-amino-4-imidazolecarboxamide (R04559, EC 4.3.2.2). Catalysed by adenylosuccinate lyase: Ndas_2434.
  1-(5'-Phosphoribosyl)-5-amino-4-imidazolecarboxamide <=> 1-(5'-Phosphoribosyl)-5-formamido-4-imidazolecarboxamide. 10-Formyltetrahydrofolate + 1-(5'-Phosphoribosyl)-5-amino-4-imidazolecarboxamide <=> Tetrahydrofolate + 1-(5'-Phosphoribosyl)-5-formamido-4-imidazolecarboxamide (R04560, EC 2.1.2.3). Catalysed by phosphoribosylaminoimidazolecarboxamide formyltransferase / IMP cyclohydrolase: Ndas_3964.
  (2S,3S)-3-Hydroxy-2-methylbutanoyl-CoA <=> 2-Methylbut-2-enoyl-CoA. (2S,3S)-3-Hydroxy-2-methylbutanoyl-CoA <=> 2-Methylbut-2-enoyl-CoA + H2O (R04204, EC 4.2.1.17). Catalysed by enoyl-CoA hydratase: Ndas_0254.
  2-Octaprenyl-6-methoxy-1,4-benzoquinone <=> 2-Octaprenyl-3-methyl-6-methoxy-1,4-benzoquinone. 2-Octaprenyl-6-methoxy-1,4-benzoquinone + S-Adenosyl-L-methionine <=> 2-Octaprenyl-3-methyl-6-methoxy-1,4-benzoquinone + S-Adenosyl-L-homocysteine (R04990). Catalysed by demethylmenaquinone methyltransferase / 2-methoxy-6-polyprenyl-1,4-benzoquinol methylase: Ndas_5051.
  3,5-Dihydroxy-phenylglycine <=> 3,5-Dihydroxyphenylglyoxylate. 3,5-Dihydroxy-phenylglycine + 2-Oxoglutarate <=> 3,5-Dihydroxyphenylglyoxylate + L-Glutamate (R06634, EC 2.6.1.103). Catalysed by (S)-3,5-dihydroxyphenylglycine transaminase: Ndas_1742.
  dTDP-6-deoxy-beta-L-talose <=> dTDP-L-rhamnose (R10279, EC 5.1.3.25). Catalysed by dTDP-L-rhamnose 4-epimerase: Ndas_1718.
  Very-long-chain acyl-CoA <=> Very-long-chain alpha-carboxyacyl-CoA. ATP + Very-long-chain acyl-CoA + HCO3- <=> ADP + Orthophosphate + Very-long-chain alpha-carboxyacyl-CoA (R13256, EC 6.4.1.-). Catalysed by acetyl-CoA/propionyl-CoA/long-chain acyl-CoA carboxylase, biotin carboxylase, biotin carboxyl carrier protein: Ndas_3943; propionyl-CoA/long-chain acyl-CoA carboxylase carboxyl transferase subunit: Ndas_3941; acyl-CoA carboxylase epsilon subunit: Ndas_3942.
  Bilirubin <=> Biliverdin. Bilirubin + Oxidised coenzyme F420-(gamma-Glu)n <=> Biliverdin + Reduced coenzyme F420-(gamma-Glu)n (R12481, EC 1.3.98.-). Catalysed by F420H(2)-dependent biliverdin reductase: Ndas_1795.
  Links Very-long-chain acyl-[acyl-carrier protein] and Very-long-chain trans-2-enoyl-[acyl-carrier protein]. Very-long-chain acyl-[acyl-carrier protein] + NAD+ <=> Very-long-chain trans-2-enoyl-[acyl-carrier protein] + NADH + H+ (R13265, EC 1.3.1.118). Catalysed by meromycolic acid enoyl-[acyl-carrier protein] reductase: Ndas_2777, Ndas_4134.
  UDP-glucose <=> D-Glucose 1-phosphate. UTP + D-Glucose 1-phosphate <=> Diphosphate + UDP-glucose (R00289, EC 2.7.7.9). Catalysed by UTP--glucose-1-phosphate uridylyltransferase: Ndas_4087.
  Sucrose <=> D-Fructose. Sucrose + H2O <=> D-Fructose + D-Glucose (R00801, EC 3.2.1.20). Catalysed by alpha-glucosidase: Ndas_0695, Ndas_2294, Ndas_3357.
  UDP-glucose <=> alpha,alpha'-Trehalose 6-phosphate. UDP-glucose + alpha-D-Glucose 6-phosphate <=> UDP + alpha,alpha'-Trehalose 6-phosphate (R02737, EC 2.4.1.15). Catalysed by trehalose 6-phosphate synthase: Ndas_4206.
  alpha,alpha'-Trehalose 6-phosphate <=> alpha,alpha-Trehalose. alpha,alpha'-Trehalose 6-phosphate + H2O <=> alpha,alpha-Trehalose + Orthophosphate (R02778, EC 3.1.3.12). Catalysed by trehalose 6-phosphate phosphatase: Ndas_4211.
  (S)-3-Methyl-2-oxopentanoic acid + Enzyme N6-(lipoyl)lysine <=> [Dihydrolipoyllysine-residue (2-methylpropanoyl)transferase] S-(2-methylbutanoyl)dihydrolipoyllysine + CO2 (R04225, EC 1.2.4.4). Catalysed by 2-oxoisovalerate dehydrogenase E1 component subunit alpha: Ndas_0025, Ndas_3243, Ndas_5417; 2-oxoisovalerate dehydrogenase E1 component subunit beta: Ndas_0026, Ndas_3242, Ndas_5418.
  Prephytoene diphosphate <=> all-trans-Phytoene + Diphosphate (R07270, EC 2.5.1.32). Catalysed by 15-cis-phytoene synthase: Ndas_3572.
  Enzyme N6-(dihydrolipoyl)lysine + NAD+ <=> Enzyme N6-(lipoyl)lysine + NADH + H+ (R07618, EC 1.8.1.4). Catalysed by dihydrolipoyl dehydrogenase: Ndas_0944, Ndas_5367.
  Long-chain acyl-[acyl-carrier protein] + NAD+ <=> Long-chain trans-2-enoyl-[acyl-carrier protein] + NADH + H+ (R13261, EC 1.3.1.118). Catalysed by meromycolic acid enoyl-[acyl-carrier protein] reductase: Ndas_2777, Ndas_4134.

[Other genes on the map]
  Ndas_0745: pyruvate, phosphate dikinase [K01006; EC 2.7.9.1]
  Ndas_4155: fatty acid/phospholipid synthesis protein PlsX [K03621; EC 2.3.1.274]

[Modules complete in this genome]
  Valine/isoleucine biosynthesis, pyruvate => valine / 2-oxobutanoate => isoleucine (M00019)
  Tryptophan biosynthesis, chorismate => tryptophan (M00023)
  C10-C20 isoprenoid biosynthesis, bacteria (M00364)
  C10-C20 isoprenoid biosynthesis, archaea (M00365)
  Histidine biosynthesis, PRPP => histidine (M00026)
  Glyoxylate cycle (M00012)
  Pantothenate biosynthesis, valine/L-aspartate => pantothenate (M00119)
  Threonine biosynthesis, aspartate => homoserine => threonine (M00018)
  Heme biosynthesis, plants and bacteria, glutamate => heme (M00121)
  C5 isoprenoid biosynthesis, non-mevalonate pathway (M00096)
  Lycopene biosynthesis, geranylgeranyl-PP => lycopene (M00097)
  Leucine biosynthesis, 2-oxoisovalerate => 2-oxoisocaproate (M00432)
  Siroheme biosynthesis, glutamyl-tRNA => siroheme (M00846)
  Deferoxamine biosynthesis, lysine => deferoxamine E/B (M01053)
  Ornithine-ammonia cycle (M00978)
